One subsystem of AGORA2 Streptococcus pneumoniae SV36, a genome-scale metabolic model of Streptococcus pneumoniae SV36, version 2.01: 22 reactions and 12 genes.

reaction | equation | compartment | EC | gene rule | PMID
dihydroxy-acid dehydratase (2,3-dihydroxy-3-methylbutanoate) | (R)-2,3-Dihydroxy-3-methylbutanoate → 3-methyl-2-oxobutanoate + Water | cytosol | 4.2.1.9 | 497739.3.2010.peg | -
3-methyl-2-oxobutanoate synthase | 3-Carboxy-3-hydroxy-4-methylpentanoate + Coenzyme A + proton ⇌ 3-methyl-2-oxobutanoate + Acetyl-CoA + Water | cytosol | 2.3.3.13, 4.1.3.12 | 497739.3.1052.peg or 497739.3.1053.peg | -
Valine Transaminase | 2-Oxoglutarate + L-valine ⇌ 3-methyl-2-oxobutanoate + L-glutamate | cytosol | 2.6.1.42, 2.6.1.6 | 497739.3.673_18.peg | -
Isoleucine Transaminase | 2-Oxoglutarate + L-isoleucine ⇌ 3-methyl-2-oxopentanoate + L-glutamate | cytosol | 2.6.1.42 | 497739.3.673_18.peg | -
2-oxoisovalerate dehydrogenase (acylating; 3-methyl-2-oxopentanoate) | 3-methyl-2-oxopentanoate + Coenzyme A + Nicotinamide adenine dinucleotide → 2-methylbutanoyl-CoA(4-) + Carbon dioxide + Nicotinamide adenine dinucleotide - reduced | cytosol | 1.2.1.25 | - | -
Leucine Transaminase | 2-Oxoglutarate + L-leucine ⇌ 4-methyl-2-oxopentanoate + L-glutamate | cytosol | 2.6.1.42, 2.6.1.6, 2.6.1.67 | 497739.3.673_18.peg | -
2-oxoisovalerate dehydrogenase (acylating; 4-methyl-2-oxopentaoate) | 4-methyl-2-oxopentanoate + Coenzyme A + Nicotinamide adenine dinucleotide ⇌ Carbon dioxide + Isovaleryl-CoA + Nicotinamide adenine dinucleotide - reduced | cytosol | 1.2.1.25 | - | -
(2R,3S)-3-methylmalate:NAD+ oxidoreductase | D-erythro-3-Methylmalate + Nicotinamide adenine dinucleotide → 2-Oxobutanoate + Carbon dioxide + Nicotinamide adenine dinucleotide - reduced | cytosol | - | 497739.3.1051.peg | -
(S)-2-Aceto-2-hydroxybutanoate pyruvate-lyase (carboxylating) | 2-Oxobutanoate + Hydroxy ethyl Thiamin diphosphate ⇌ (S)-2-Aceto-2-hydroxybutanoate + Thiamine diphosphate | cytosol | 2.2.1.6 | 497739.3.360_6.peg or 497739.3.361_7.peg | -
(S)-2-Aceto-2-hydroxybutanoate isomerase | (S)-2-Aceto-2-hydroxybutanoate ⇌ (R)-3-Hydroxy-3-methyl-2-oxopentanoate | cytosol | 1.1.1.86, 5.4.99.3 | CGSSPSV36_RS05635 | -
(R)-2,3-Dihydroxy-3-methylpentanoate:NADP+ oxidoreductase | (R)-2,3-Dihydroxy-3-methylpentanoate + Nicotinamide adenine dinucleotide phosphate ⇌ (R)-3-Hydroxy-3-methyl-2-oxopentanoate + proton + Nicotinamide adenine dinucleotide phosphate - reduced | cytosol | 1.1.1.86 | CGSSPSV36_RS05635 | -
ketol-acid reductoisomerase (2-Acetolactate) | (S)-2-Aceto-2-hydroxybutanoate + proton + Nicotinamide adenine dinucleotide phosphate - reduced ⇌ (R)-2,3-Dihydroxy-3-methylpentanoate + Nicotinamide adenine dinucleotide phosphate | cytosol | 1.1.1.86 | 497739.3.362.peg | -
Dihydroxy-acid dehydratase (2,3-dihydroxy-3-methylpentanoate) | (R)-2,3-Dihydroxy-3-methylpentanoate → 3-methyl-2-oxopentanoate + Water | cytosol | 4.2.1.9 | 497739.3.2010.peg | -
pyruvatethiamin diphosphate acetaldehydetransferase | proton + Pyruvate + Thiamine diphosphate → Carbon dioxide + Hydroxy ethyl Thiamin diphosphate | cytosol | 2.2.1.6 | CGSSPSV36_RS05625 and CGSSPSV36_RS05630 | -
2-Acetolactate pyruvate-lyase (carboxylating) | (S)-2-Acetolactate + Thiamine diphosphate ⇌ Hydroxy ethyl Thiamin diphosphate + Pyruvate | cytosol | 2.2.1.6 | 497739.3.360_6.peg or 497739.3.361_7.peg | -
3-isopropylmalate dehydrogenase (EC 1.1.1.85) | 3-Carboxy-2-hydroxy-4-methylpentanoate + Nicotinamide adenine dinucleotide ⇌ 3-Carboxy-4-methyl-2-oxopentanoate + proton + Nicotinamide adenine dinucleotide - reduced | cytosol | 1.1.1.85 | 497739.3.1051.peg | -
2-Oxo-4-methyl-3-carboxypentanoate decarboxylation | 3-Carboxy-4-methyl-2-oxopentanoate + proton → 4-methyl-2-oxopentanoate + Carbon dioxide | cytosol | 1.1.1.85 | - | -
3-isopropylmalate dehydratase | 3-Carboxy-2-hydroxy-4-methylpentanoate ⇌ 2-Isopropylmaleate + Water | cytosol | 4.2.1.33 | 497739.3.1049_16.peg | -
2-isopropylmalate hydratase | 2-Isopropylmaleate + Water ⇌ 3-Carboxy-3-hydroxy-4-methylpentanoate | cytosol | 4.2.1.33 | 497739.3.1049_16.peg | -
ketol-acid reductoisomerase (2,3-dihydroxy-3-methylbutanoate) | (R)-2,3-Dihydroxy-3-methylbutanoate + Nicotinamide adenine dinucleotide phosphate ⇌ (S)-2-Acetolactate + proton + Nicotinamide adenine dinucleotide phosphate - reduced | cytosol | 1.1.1.86 | 497739.3.362.peg | -
(S)-2-Acetolactate isomerase | (S)-2-Acetolactate ⇌ 2-Oxo-3-hydroxyisovalerate | cytosol | 5.4.99.3, 1.1.1.86 | 497739.3.362.peg | -
ketol-acid reductoisomerase (2,3-dihydroxy-3-methylbutanoate) | (R)-2,3-Dihydroxy-3-methylbutanoate + Nicotinamide adenine dinucleotide phosphate ⇌ 2-Oxo-3-hydroxyisovalerate + proton + Nicotinamide adenine dinucleotide phosphate - reduced | cytosol | 1.1.1.86 | 497739.3.362.peg | -

Subsystem: Valine, leucine, and isoleucine metabolism